Glycolysis / Gluconeogenesis in Gardnerella vaginalis
Subsystem of 2702.513 (emmamglass/bacterialvaginosis_interactions), a genome-scale metabolic model of Gardnerella vaginalis. It holds 11 reactions and 11 genes.
The model file names no subsystems; reactions are grouped by the subsystem or pathway that their identifiers have in BiGG, VMH, KEGG or MetaCyc, so a group may be only a fragment of its pathway.
Identifiers like dei:C4375_07845 are KEGG genes, often of other species, which seem to stand in for this genome's matching genes.

- 3-Phosphoglycerate ⇌ 2-Phospho-D-glycerate in the cytosol. 2-Phospho-D-glycerate 2,3-phosphomutase (EC 5.4.2.1, 5.4.2.11, 5.4.2.12), encoded by dei:C4375_07845 or gvg:HMPREF0421_20538 or bcho:BcFMB_06125.
- Glyceraldehyde3-phosphate + NAD + Phosphate ⇌ 1,3-Bisphospho-D-glycerate + NADH + H+ in the cytosol. 3-phosphoglyceraldehyde dehydrogenase (EC 1.2.1.12, 1.2.1.59), encoded by gva:HMPREF0424_0471.
- ATP + 3-Phosphoglycerate ⇌ ADP + 1,3-Bisphospho-D-glycerate in the cytosol. 3-PGK (EC 2.7.2.3), encoded by dsd:GD606_04755.
- 6-O-phosphonato-alpha-D-glucopyranose ⇌ 6-O-phosphonato-beta-D-fructofuranose in the cytosol. RXN-6182 (EC 5.3.1.9), encoded by gva:HMPREF0424_0343.
- L-Lactate + NAD ⇌ NADH + Pyruvate + H+ in the cytosol. (S)-Lactate:NAD+ oxidoreductase (EC 1.1.1.27), encoded by gva:HMPREF0424_0663.
- Pyruvate + TPP + H+ → CO2 + 2-Hydroxyethyl-ThPP in the cytosol. pyruvate dehydrogenase E1 component alpha subunit (EC 1.2.4.1, 2.2.1.6, 4.1.1.1), encoded by gva:HMPREF0424_1043.
- Ethanol + NAD ⇌ NADH + H+ + Acetaldehyde in the cytosol. ALCOHOL-DEHYDROG-RXN (EC 1.1.1.1, 1.1.1.71), encoded by gva:HMPREF0424_0254.
- Glyceraldehyde3-phosphate ⇌ Glycerone-phosphate in the cytosol. Triosephosphate Isomerase (EC 5.3.1.1), encoded by mif:Metin_1270.
- Glucose-1-phosphate ⇌ D-glucose-6-phosphate in the cytosol. Phosphoglucomutase (EC 5.4.2.2, 5.4.2.5), encoded by salx:SALLE_v1c03860.
- D-glucose-6-phosphate ⇌ beta-D-Glucose 6-phosphate in the cytosol. Glucose-6-Phosphate Isomerase (EC 5.1.3.15, 5.3.1.9), encoded by gva:HMPREF0424_0343.
- beta-D-Glucose 6-phosphate ⇌ D-fructose-6-phosphate in the cytosol. Glucose-6-Phosphate Isomerase (EC 5.3.1.9), encoded by gva:HMPREF0424_0343.

Genes: dei:C4375_07845, gvg:HMPREF0421_20538, bcho:BcFMB_06125, gva:HMPREF0424_0471, gva:HMPREF0424_0343, dsd:GD606_04755, gva:HMPREF0424_0663, gva:HMPREF0424_0254, gva:HMPREF0424_1043, mif:Metin_1270, salx:SALLE_v1c03860